Organism: Escherichia coli O6:H1 (strain CFT073 / ATCC 700928 / UPEC)
Category: Metabolite Pathway / Metabolic
Propagated by homology from SMP0641480

## Description
Phospholipids are membrane components in E. coli. The major phospholipids of E. coli are phosphatidylethanolamine, phosphatidylglycerol, and cardiolipin. All phospholipids contain sn-glycerol-3-phosphate esterified with fatty acids at the sn-1 and sn-2 positions. The reaction starts from a glycerone phosphate (dihydroxyacetone phosphate) produced in glycolysis. The glycerone phosphate is transformed into an sn-glycerol 3-phosphate (glycerol 3 phosphate) by NADPH-driven glycerol-3-phosphate dehydrogenase. sn-Glycerol 3-phosphate is transformed to a 1-acyl-sn-glycerol 3-phosphate (lysophosphatidic acid). This can be achieved by an sn-glycerol-3-phosphate acyltransferase that interacts either with a long-chain acyl-CoA or with an acyl-[acp]. The 1-acyl-sn-glycerol 3-phosphate is transformed into a 1,2-diacyl-sn-glycerol 3-phosphate (phosphatidic acid) through a 1-acylglycerol-3-phosphate O-acyltransferase. This compound is then converted into a CPD-diacylglycerol through a CTP phosphatidate cytididyltransferase. CPD-diacylglycerol can be transformed either into an L-1-phosphatidylserine or an L-1-phosphatidylglycerol-phosphate through a phosphatidylserine synthase or a phosphatidylglycerophosphate synthase, respectively. The L-1-phosphatidylserine transforms into L-1-phosphatidylethanolamine through a phosphatidylserine decarboxylase. On the other hand, L-1-phosphatidylglycerol-phosphate gets transformed into an L-1-phosphatidyl-glycerol through a phosphatidylglycerophosphatase. These 2 products combine to produce a cardiolipin and an ethanolamine. The L-1 phosphatidyl-glycerol can also interact with cardiolipin synthase resulting in a glycerol and a cardiolipin.

## References
PMID 8041620, PMID 9278503, PMID 16738553, PMID 10074094, PMID 6251087, PMID 6997313, PMID 1557036, PMID 2995358, PMID 2002065, PMID 9205837, PMID 3042771, PMID 7610040, PMID 2846511, PMID 8940025, PMID 9097039, PMID 2846510, PMID 8905232

Pathway: Cardiolipin Biosynthesis CL(16:1(9Z)/16:1(9Z)/18:1(9Z)/14:0) (SMP0672251)